bin_013 (David-Lee86/min-com-choc): (5Z)-dodecenoate biosynthesis I
Organism: an organism or community that the file does not name
6 reactions and 4 genes.

reaction | equation | compartment | EC | gene rule | PMID
(3R)-3-hydroxydecanoyl-[acyl-carrier protein] hydro-lyase | a (3R)-3-hydroxydecanoyl-[acp] → a (2E)-dec-2-enoyl-[acp] + H2O | cytosol | - | bin_013_contig24_23303_23821_+ | -
FabM | a (2E)-dec-2-enoyl-[acp] ⇌ a (3Z)-dec-3-enoyl-[acp] | cytosol | - | bin_013_contig24_23303_23821_+ | -
RXN0-2141 | a (3Z)-dec-3-enoyl-[acp] + a malonyl-[acp] + H+ → a (5Z)-3-oxododec-5-enoyl-[acp] + a soluble [acyl-carrier protein] + CO2 | cytosol | - | bin_013_contig9_103264_104484_+ | -
RXN0-2142 | a (5Z)-3-oxododec-5-enoyl-[acp] + NADPH + H+ → a (3R,5Z)-3-hydroxydodec-5-enoyl-[acp] + NADP+ | cytosol | - | bin_013_contig52_5674_6459_+ | -
RXN0-2144 | a (3R,5Z)-3-hydroxydodec-5-enoyl-[acp] → H2O + a (2E,5Z)-dodeca-3,5-dienoyl-[acp] | cytosol | - | bin_013_contig24_23303_23821_+ | -
RXN0-2145 | a (2E,5Z)-dodeca-3,5-dienoyl-[acp] + NADH + H+ → NAD+ + a (5Z)-dodec-5-enoyl-[acp] | cytosol | - | bin_013_contig36_181893_182681_+ | -